AGORA2 Klebsiella pneumoniae 1162281, a genome-scale metabolic model of Klebsiella pneumoniae 1162281: subsystems with one or two reactions
Reactions are grouped by the subsystem they have in other AGORA2 strains.

Biosynthesis of 12-, 14- and 16-membered macrolides
- 10-Deoxymethymycin + H+ + NADPH + O2 => H2O + Methymycin + NADP+ in the cytoplasm. 10-deoxymethymycin,reduced ferredoxin:oxygen oxidoreductase (methymycin-forming), encoded by WP_004146057.1.
- 10-Deoxymethymycin + H+ + NADPH + O2 => H2O + NADP+ + Neomethymycin in the cytoplasm. 10-deoxymethymycin,reduced ferredoxin:oxygen oxidoreductase (neomethymycin-forming), encoded by WP_004146057.1.

Polycyclic aromatic hydrocarbon degradation
- 1-Hydroxy-2-naphthoate + 2 H+ + NADH + O2 => 1,2-Naphthalenediol + CO2 + H2O + NAD+ in the cytoplasm. Salicylate hydroxylase (EC 1.14.13.1), encoded by kp1162281_RS19530 or kp1162281_RS04050.
- H+ + NADH + O2 + Salicylic acid, o-Hydroxybenzoic acid => Catechol + CO2 + H2O + NAD+ in the cytoplasm. salicylate,NADH:oxygen oxidoreductase (1-hydroxylating, decarboxylating) (EC 1.14.13.1), encoded by kp1162281_RS04050 or kp1162281_RS19530.

Toluene degradation
- (Hydroxymethylphenyl)succinyl-CoA + NAD+ <=> Benzoylsuccinyl-CoA + H+ + NADH in the cytoplasm. (3S)-3-Hydroxyacyl-CoA:NAD+ oxidoreductase, encoded by kp1162281_RS16385 or kp1162281_RS21155 or kp1162281_RS04750.
- 4-Methylmuconolactone <=> 3-Methylmuconolactone in the cytoplasm. 4-Carboxymethyl-4-methylbut-2-en-1,4-olide methylmutase, encoded by WP_004151322.1.

Carbon fixation pathways in prokaryotes
- 3-hydroxypropanoyl-CoA(4-) <=> H2O + acryloyl-CoA(4-) in the cytoplasm. 3-Hydroxypropionyl-CoA hydro-lyase, encoded by kp1162281_RS04750 or kp1162281_RS16385 or WP_002911425.1 or kp1162281_RS10525.

alpha-Linolenic acid metabolism
- 8-[(1R,2R)-3-Oxo-2-{(Z)-pent-2-enyl}cyclopentyl]octanoate + NADP+ <=> 9(S),13(S)-12-Oxo-PDA + H+ + NADPH in the cytoplasm. 8-[(1R,2R)-3-oxo-2-{(Z)-pent-2-enyl}cyclopentyl]octanoate:NADP+ 4-oxidoreductase, encoded by WP_002902287.1.

Glycine, serine and threonine metabolism
- 2-Aminobut-2-enoate + H2O <=> 2-Oxobutanoate + Ammonium in the cytoplasm. 2-Aminobut-2-enoate aminohydrolase (spontaneous), encoded by kp1162281_RS10795.

Phosphonate and phosphinate metabolism
- (2-Aminoethyl)phosphonate + Pyruvate => L-alanine + Phosphonoacetaldehyde in the cytoplasm. 2 aminoethylphosphonate pyruvate transaminase (EC 2.6.1.37), encoded by kp1162281_RS14565.

Ether lipid metabolism
- Acyl coenzyme A + 1-Alkenylglycerophosphocholine <=> Choline plasmalogen + CoA + H+ in the cytoplasm. Acyl-CoA:1-O-alk-1-enyl-glycero-3-phosphocholine 2-O-acyltransferase, encoded by WP_002922462.1.

Atrazine degradation
- Biuret + H2O <=> Allophanate + Ammonium in the cytoplasm. biuret amidohydrolase, encoded by kp1162281_RS16695 or WP_004174081.1.
- Biuret + H2O + H+ <=> CO2 + Ammonium + Urea in the cytoplasm. Biuret amidohydrolase, encoded by kp1162281_RS16695 or WP_004174081.1.

Transport, extracellular
- Benzamide [extracellular] <=> Benzamide [periplasm]. Benzamide diffusion extracellular to periplasm, no gene assigned.

C5-branched dibasic acid metabolism
- (3S)-Citryl-CoA <=> Acetyl-CoA + H+ + Oxaloacetate in the cytoplasm. (3S)-citryl-CoA oxaloacetate-lyase (acetyl-CoA-forming), encoded by WP_004893001.1 or kp1162281_RS17145.

Oxidative phosphorylation
- 2 Ferrocytochrome C + Hydrogen peroxide + 2 H+ => 2 Ferricytochrome c + 2 H2O in the cytoplasm. Cytochrome c peroxidase (EC 1.11.1.5), encoded by WP_004176158.1.
- H2O + Diphosphate => H+ + 2 phosphate in the cytoplasm. Inorganic Diphosphatase (EC 3.6.1.1), encoded by kp1162281_RS20035 or WP_002886766.1 or kp1162281_RS01480 or WP_002916848.1.

Biosynthesis of siderophore group nonribosomal peptides
- H2O + Isochorismate => 2,3-Dihydro-2,3-dihydroxybenzoate + Pyruvate in the cytoplasm. isochorismatase (EC 3.3.2.1), encoded by kp1162281_RS13810 or WP_019705366.1 or WP_002890202.1 or kp1162281_RS12500 or kp1162281_RS09650.
- 2,3-Dihydro-2,3-dihydroxybenzoate + NAD+ <=> 2,3-Dihydroxybenzoate + H+ + NADH in the cytoplasm. 2,3-dihydro-2,3-dihydroxybenzoate dehydrogenase (EC 1.3.1.28), encoded by kp1162281_RS13815.

Diterpenoid biosynthesis
- 2-Oxoglutarate + Gibberellin A9 + O2 <=> CO2 + Gibberellin A4 + Succinate in the cytoplasm. (Gibberellin-9),2-oxoglutarate:oxygen oxidoreductase (3beta-hydroxylating), encoded by WP_004147277.1.
- 2-Oxoglutarate + Gibberellin 20 + O2 => CO2 + Gibberellin 1 + Succinate in the cytoplasm. (Gibberellin-20),2-oxoglutarate:oxygen oxidoreductase (3beta-hydroxylating), encoded by WP_004147277.1.

Heparan sulfate degradation
- H2O + Lactulose => D-Fructose + D-Galactose in the cytoplasm. B-galactosidase (Lactulose), encoded by 1037908.3.2536_16.peg or 1037908.3.296_16.peg or 1037908.3.3709_12.peg.

tRNA Charging
- L-Glutamyl-tRNA(Glu) + H+ + NADPH => L-Glutamate 1-semialdehyde + NADP+ + tRNA (Glu) in the cytoplasm. glutamyl-tRNA reductase (EC 1.2.1.70), encoded by kp1162281_RS09905 or WP_002910404.1.
- ATP + L-glutamate + tRNA (Glu) => AMP + L-Glutamyl-tRNA(Glu) + Diphosphate in the cytoplasm. Glutamyl-tRNA synthetase (EC 6.1.1.17), encoded by kp1162281_RS12320.

Inorganic ion metabolism
- Mercury + NADP+ <=> H+ + Hg2+ + NADPH in the cytoplasm. Hg:NADP+ oxidoreductase, encoded by kp1162281_RS02935.

Xylene degradation
- 2-Hydroxy-6-oxo-7-methylocta-2,4-dienoate + H2O <=> H+ + Isobutyrate, 2-Methylpropanoate + 2-Oxopent-4-enoate in the cytoplasm. 2-Hydroxy-6-oxo-7-methylocta-2,4-dienoate acylhydrolase, encoded by kp1162281_RS03060.
- Acetate + H+ + 2-Oxopent-4-enoate <=> 2-Hydroxy-6-oxo-hept-2,4-dienoate + H2O in the cytoplasm. 2-hydroxymuconic semi-aldehyde (m-xylene), encoded by kp1162281_RS03060.

Glycosphingolipid metabolism
- gibberellin A1(1-) + H2O => GA2 + D-Galactose in the cytoplasm. Beta-Galactosidase (EC 3.2.1.23), encoded by kp1162281_RS13080 or WP_019704699.1 or kp1162281_RS01525 or WP_004147366.1 or kp1162281_RS19215.

Arachidonic acid metabolism
- 5(S)-HPETE(1-) + 2 Reduced glutathione => 5(S)-HETE + Oxidized glutathione + H2O in the cytoplasm. Glutathione Peroxidase (EC 1.11.1.9), encoded by kp1162281_RS21975 or WP_019705801.1 or WP_002901230.1.

Bile acid synthesis
- H+ + NADPH + O2 + (24S)-24-hydroxycholesterol => H2O + NADP+ + (24S)-7alpha,24-dihydroxycholesterol in the cytoplasm. 24-Hydroxycholesterol 7Alpha-Hydroxylase (EC 1.14.13.99), encoded by WP_004145488.1.
- NAD+ + 5beta-cholestane-3alpha,7alpha,26-triol <=> H+ + NADH + 3alpha,7alpha-dihydroxy-5beta-cholestan-26-al in the cytoplasm. Alcohol Dehydrogenase Bile Acid Biosynthesis, encoded by WP_004190212.1 or kp1162281_RS19340 or kp1162281_RS21800 or WP_019705036.1 or WP_019705480.1 or WP_004151164.1 or kp1162281_RS21055 or kp1162281_RS20045 or kp1162281_RS20900 or kp1162281_RS08235 or WP_004151585.1 or kp1162281_RS09050 or kp1162281_RS16500 or WP_004177639.1.

Histone phosphorylation
- Protein serine <=> [Protein]-D-serine in the cytoplasm. [Protein]-L-serine epimerase, encoded by WP_002883026.1 or kp1162281_RS21215.
- ATP + Protein histidine => ADP + H+ + Protein N-pros-phosphohistidine in the cytoplasm. ATP:protein-L-histidine N(pi)-phosphotransferase, encoded by kp1162281_RS10120 or WP_002913195.1 or kp1162281_RS16195.

Limonene and pinene degradation
- cis-2-Methyl-5-isopropylhexa-2,5-dienal + H2O + NAD+ <=> cis-2-Methyl-5-isopropylhexa-2,5-dienoic acid + 2 H+ + NADH in the cytoplasm. cis-2-Methyl-5-isopropylhexa-2,5-dienal dehydrogenase, encoded by WP_019704657.1 or WP_019705123.1 or WP_019705514.1 or kp1162281_RS09585 or kp1162281_RS00745.
- H2O + NAD+ + trans-2-Methyl-5-isopropylhexa-2,5-dienal <=> 2 H+ + NADH + trans-2-Methyl-5-isopropylhexa-2,5-dienoic acid in the cytoplasm. trans-2-Methyl-5-isopropylhexa-2,5-dienal dehydrogenase, encoded by kp1162281_RS09585 or kp1162281_RS00745 or WP_019705514.1 or WP_019704657.1 or WP_019705123.1.

Primary amine metabolism
- H2O + N-Methyl-2-oxoglutaramate <=> 2-Oxoglutarate + methylammonium in the cytoplasm. N-Methyl-2-oxoglutaramate methylamidohydrolase, encoded by WP_019705122.1.
- p-Hydroxyphenylethanolamine <=> (4-hydroxyphenyl)acetaldehyde + Ammonium in the cytoplasm. Octopamine hydro-lyase (deaminating), encoded by kp1162281_RS16015 or WP_004175029.1.

D-Arginine and D-ornithine metabolism
- Ornithine <=> D-ornithinium(1+) in the cytoplasm. Ornithine racemase, encoded by kp1162281_RS16385 or kp1162281_RS04750.

Oxalate metabolism
- ATP + CoA + H+ + oxalate(2-) <=> AMP + oxalyl-CoA + Diphosphate in the cytoplasm. Oxalate:CoA ligase (AMP-forming) (EC 6.2.1.8), encoded by kp1162281_RS03030.

Cyanoamino acid metabolism
- (Z)-Phenylacetaldehyde oxime <=> Benzyl cyanide + H2O in the cytoplasm. (Z)-phenylacetaldehyde-oxime hydro-lyase, encoded by WP_002910887.1 or WP_019704728.1 or kp1162281_RS10205 or kp1162281_RS02365.

Aminophosphonate metabolism
- H2O + Phosphonoacetaldehyde => Acetaldehyde + phosphate in the cytoplasm. phosphonoacetaldehyde hydrolase (EC 3.11.1.1), encoded by kp1162281_RS14570 or WP_019705394.1.

CoA catabolism
- H2O + pantetheine => cysteaminium + (R)-Pantothenate in the cytoplasm. (R)-Pantetheine Amidohydrolase (EC 3.5.1.92), encoded by kp1162281_RS23710 or WP_004176358.1 or WP_004176515.1 or kp1162281_RS15875.
- N-[(R)-pantothenoyl]-L-cysteinate + ATP <=> N-((R)-4-Phosphopantothenoyl)-L-cysteine + ADP + H+ in the cytoplasm. ATP:Pantothenate 4-Phosphotransferase (EC 2.7.1.33), encoded by kp1162281_RS21730.

Lipoate metabolism
- ATP + Lipoate <=> lipoyl-AMP(1-) + Diphosphate in the cytoplasm. RE1944 (EC 2.3.1.65), encoded by kp1162281_RS18140 or kp1162281_RS11030 or kp1162281_RS18135.

Phosphatidylinositol phosphate metabolism
- H2O + 1-phosphatidyl-1D-myo-inositol 3-phosphate(3-) <=> 1-phosphatidyl-1D-myo-inositol(1-) + phosphate in the cytoplasm. RE3270C, encoded by WP_004140335.1.

Carbon fixation in photosynthetic organisms
- H2O + Sedoheptulose 1,7-bisphosphate => phosphate + Sedoheptulose 7-phosphate in the cytoplasm. Sedoheptulose 1,7-bisphosphate 1-phosphohydrolase, encoded by kp1162281_RS11130.

Isoquinoline alkaloid biosynthesis
- S-Adenosyl-L-methionine + Phospholipid olefinic fatty acid <=> S-Adenosyl-L-homocysteine + H+ + Phospholipid methylene fatty acid in the cytoplasm. S-Adenosyl-L-methionine:unsaturated-phospholipid methyltransferase, encoded by kp1162281_RS04690.